Galactose metabolism in Gardnerella vaginalis
Subsystem of 2702.423 (emmamglass/bacterialvaginosis_interactions), a genome-scale metabolic model of Gardnerella vaginalis. It holds 7 reactions and 17 genes.
The model file names no subsystems; reactions are grouped by the subsystem or pathway that their identifiers have in BiGG, VMH, KEGG or MetaCyc, so a group may be only a fragment of its pathway.
Identifiers like lrs:PX52LOC_03356 are KEGG genes, often of other species, which seem to stand in for this genome's matching genes.

1. Lactose galactohydrolase (rxn35560_c), EC 3.2.1.108
   beta-Lactose + H2O ⇌ beta D-Galactose + ALPHA-D-GLUCOSE  (cytosol)
   Genes: lrs:PX52LOC_03356 or gvg:HMPREF0421_21246 or gvg:HMPREF0421_21247 or alus:STSP2_02529 or gvg:HMPREF0421_20100

2. Sucrose Alpha-Glucohydrolase (rxn33488_c), EC 3.2.1.10, 3.2.1.20, 3.2.1.26
   Sucrose + H2O ⇌ D-Fructose + ALPHA-D-GLUCOSE  (cytosol)
   Genes: bfr:BF1397 or ane:AN27039_2097 or gvg:HMPREF0421_20204 or aft:BBF96_01660

3. ATP:D-galactose 1-phosphotransferase (rxn34770_c), EC 2.7.1.6
   ATP + Galactose ⇌ D-Galactose 1-phosphate + ADP + H+  (cytosol)
   Genes: gvg:HMPREF0421_21182

4. UDPglucose:alpha-D-galactose-1-phosphate uridylyltransferase (rxn00701_c), EC 2.7.7.12
   UDP-glucose + D-Galactose 1-phosphate ⇌ UDP-galactose + Glucose-1-phosphate  (cytosol)
   Genes: gvg:HMPREF0421_21183 or gvg:HMPREF0421_21097

5. 4-epimerase (rxn38829_c), EC 5.1.3.2
   UDP-glucose ⇌ UDP-galactose  (cytosol)
   Genes: gvg:HMPREF0421_21174 or con:TQ29_09885

6. UDP-D-galactopyranose furanomutase (rxn00358_c), EC 5.4.99.9
   UDP-galactose ⇌ UDP-D-galacto-1,4-furanose  (cytosol)
   Genes: lacy:A4V08_23345 or gvg:HMPREF0421_20414

7. Protein-N(pai)-phosphohistidine:sugar N(pai)-phosphotransferase (rxn15459_c), EC 2.7.1.69
   Protein N-pros-phosphohistidine + beta-Lactose ⇌ Lactose-6-phosphate + Protein histidine  (cytosol)
   Genes: erm:EYR00_14535

Genes: lrs:PX52LOC_03356, gvg:HMPREF0421_21246, gvg:HMPREF0421_21247, alus:STSP2_02529, gvg:HMPREF0421_20100, bfr:BF1397, ane:AN27039_2097, gvg:HMPREF0421_20204, aft:BBF96_01660, gvg:HMPREF0421_21182, gvg:HMPREF0421_21183, gvg:HMPREF0421_21097, gvg:HMPREF0421_21174, con:TQ29_09885, lacy:A4V08_23345, gvg:HMPREF0421_20414, erm:EYR00_14535